445971.6 (emmamglass/ProbioticsAndWomensHealth): Monoterpenoid biosynthesis
Organism: Anaerofustis stercorihominis DSM 17244
3 reactions and 1 gene.
The model file names no subsystems; reactions are grouped by the subsystem or pathway that their identifiers have in BiGG, VMH, KEGG or MetaCyc, so a group may be only a fragment of its pathway.

1. (-)-Limonene,NADPH:oxygen oxidoreductase (6-hydroxylating) (rxn01786_c), EC 1.14.13.48
   Limonene + NADPH + O2 + H+ -> (-)-trans-Carveol + H2O + NADP  (cytosol)
   Genes: ag:AAC25032

2. Carveol Dehydrogenase (rxn19263_c), EC 1.1.1.243
   NADP + (-)-trans-Carveol <-> Carvol + NADPH + H+  (cytosol)
   Genes: ag:AAC25032

3. (-)-Limonene,NADPH:oxygen oxidoreductase (7-hydroxylating) (rxn01788_c), EC 1.14.13.49
   NADPH + O2 + H+ + Limonene -> Perillyl alcohol + H2O + NADP  (cytosol)
   Genes: ag:AAC25032